Pathway: Phenylalanine, tyrosine and tryptophan biosynthesis - Clostridium botulinum A Hall
KEGG pathway cbh00400
Organism: Clostridium botulinum A Hall (Prokaryotes > Bacteria > Clostridia > Clostridium)
Genes are placed on KEGG's reference pathway by orthology. The organism may not use every step.
Class: Metabolism > Amino acid metabolism

[Shikimate pathway, phosphoenolpyruvate + erythrose-4P => chorismate (module M00022, partly present)]
(1) Phosphoenolpyruvate + D-Erythrose 4-phosphate => 2-Dehydro-3-deoxy-D-arabino-heptonate 7-phosphate. Phosphoenolpyruvate + D-Erythrose 4-phosphate + H2O <=> 2-Dehydro-3-deoxy-D-arabino-heptonate 7-phosphate + Orthophosphate (R01826, EC 2.5.1.54). Catalysed by 3-deoxy-7-phosphoheptulonate synthase: aroF (CLC_1509).
(2) 2-Dehydro-3-deoxy-D-arabino-heptonate 7-phosphate => 3-Dehydroquinate. 2-Dehydro-3-deoxy-D-arabino-heptonate 7-phosphate <=> 3-Dehydroquinate + Orthophosphate (R03083, EC 4.2.3.4). Catalysed by 3-dehydroquinate synthase: aroB (CLC_1507), CLC_2089.
(3) 3-Dehydroquinate <=> 3-Dehydroshikimate. 3-Dehydroquinate <=> 3-Dehydroshikimate + H2O (R03084, EC 4.2.1.10). Catalysed by 3-dehydroquinate dehydratase II: aroQ (CLC_1842).
(4) 3-Dehydroshikimate <=> Shikimate. Reaction R02413. No gene is listed for this step.
(5) Shikimate => Shikimate 3-phosphate. ATP + Shikimate <=> ADP + Shikimate 3-phosphate (R02412, EC 2.7.1.71). Catalysed by shikimate kinase: aroK (CLC_1843).
(6) Shikimate 3-phosphate <=> 5-O-(1-Carboxyvinyl)-3-phosphoshikimate. Phosphoenolpyruvate + Shikimate 3-phosphate <=> Orthophosphate + 5-O-(1-Carboxyvinyl)-3-phosphoshikimate (R03460, EC 2.5.1.19). Catalysed by 3-phosphoshikimate 1-carboxyvinyltransferase: aroA (CLC_1510).
(7) 5-O-(1-Carboxyvinyl)-3-phosphoshikimate => Chorismate. 5-O-(1-Carboxyvinyl)-3-phosphoshikimate <=> Chorismate + Orthophosphate (R01714, EC 4.2.3.5). Catalysed by chorismate synthase: aroC (CLC_2912).

[Further reactions]
* Chorismate <=> Prephenate (R01715, EC 5.4.99.5). Catalysed by chorismate mutase: aroH (CLC_1751); chorismate mutase: pheB (CLC_2906).
* Phenylpyruvate <=> L-Phenylalanine. L-Phenylalanine + 2-Oxoglutarate <=> Phenylpyruvate + L-Glutamate (R00694, EC 2.6.1.1, 2.6.1.9). Catalysed by aspartate aminotransferase: aspB_1 (CLC_1746), aspB (CLC_2245); histidinol-phosphate aminotransferase: hisC (CLC_1602); aspartate aminotransferase: CLC_1067.
* 3-(4-Hydroxyphenyl)pyruvate <=> L-Tyrosine. L-Tyrosine + 2-Oxoglutarate <=> 3-(4-Hydroxyphenyl)pyruvate + L-Glutamate (R00734, EC 2.6.1.1, 2.6.1.9). Catalysed by aspartate aminotransferase: aspB_1, aspB; histidinol-phosphate aminotransferase: hisC; aspartate aminotransferase: CLC_1067.

[Compounds on the reference map, across all species]
Phosphoenolpyruvate; L-Tryptophan; L-Phenylalanine; L-Tyrosine; Anthranilate; 5-Phospho-alpha-D-ribose 1-diphosphate; Phenylpyruvate; 3,4-Dihydroxybenzoate; Chorismate; Prephenate; D-Erythrose 4-phosphate; Quinate; D-Fructose 1,6-bisphosphate; L-Aspartate 4-semialdehyde; Indole; Shikimate; 3-Hydroxybenzoate; L-Arogenate; 3-Dehydroquinate; D-Fructose 1-phosphate; 3-(4-Hydroxyphenyl)pyruvate; 5-O-(1-Carboxyvinyl)-3-phosphoshikimate; 1-(2-Carboxyphenylamino)-1-deoxy-D-ribulose 5-phosphate; 3-Dehydroshikimate; Shikimate 3-phosphate; Indoleglycerol phosphate; N-(5-Phospho-D-ribosyl)anthranilate; 2-Dehydro-3-deoxy-D-arabino-heptonate 7-phosphate; 6-Deoxy-5-ketofructose 1-phosphate; 2-Amino-3,7-dideoxy-D-threo-hept-6-ulosonic acid; L-Homophenylalanine; 2-Oxo-4-phenylbutyric acid; 2-Benzylmalic acid; 3-Benzylmalic acid; (4R,5R)-4,5-Dihydroxycyclohexa-1(6),2-diene-1-carboxylate

[Related pathways]
* Glycolysis / Gluconeogenesis; Pentose phosphate pathway; Ubiquinone and other terpenoid-quinone biosynthesis; Tyrosine metabolism; Phenylalanine metabolism; Benzoate degradation; Tryptophan metabolism; Carbon fixation by Calvin cycle; Folate biosynthesis
